HMR2 (ImNotaGit/MTA): Estrogen metabolism
Organism: Homo sapiens
66 reactions and 74 genes.

1. Unspecific Monooxygenase, EC 1.14.14.1
   2 H+ + O2 + testosterone => 19-hydroxytestosterone + H2O  (cytosol)
   Genes: CYP3A4 or CYP3A43 or CYP2D6 or CYP3A5 or CYP2C18 or CYP2E1 or CYP2J2 or CYP19A1 or CYP1B1 or CYP2C9 or CYP2C8 or CYP1A1 or CYP1A2 or CYP4B1 or CYP2U1 or CYP3A4 or CYP3A7 or CYP2C19 or CYP2S1 or CYP4F11 or CYP4Z1 or CYP4F12 or CYP4X1 or CYP4F8 or CYP2B6 or CYP2F1 or CYP2A13 or CYP2A7 or CYP2A6

2. HMR_2030, EC 1.14.14.1
   19-hydroxytestosterone + 2 H+ + O2 => 19-oxo-testosterone + 2 H2O  (cytosol)
   Genes: CYP3A4 or CYP3A43 or CYP2D6 or CYP3A5 or CYP2C18 or CYP2E1 or CYP2J2 or CYP19A1 or CYP1B1 or CYP2C9 or CYP2C8 or CYP1A1 or CYP1A2 or CYP4B1 or CYP2U1 or CYP3A4 or CYP3A7 or CYP2C19 or CYP2S1 or CYP4F11 or CYP4Z1 or CYP4F12 or CYP4X1 or CYP4F8 or CYP2B6 or CYP2F1 or CYP2A13 or CYP2A7 or CYP2A6

3. HMR_2031, EC 1.14.14.1
   19-oxo-testosterone + 2 H+ + O2 => estradiol-17beta + formate + H2O  (cytosol)
   Genes: CYP3A4 or CYP3A43 or CYP2D6 or CYP3A5 or CYP2C18 or CYP2E1 or CYP2J2 or CYP19A1 or CYP1B1 or CYP2C9 or CYP2C8 or CYP1A1 or CYP1A2 or CYP4B1 or CYP2U1 or CYP3A4 or CYP3A7 or CYP2C19 or CYP2S1 or CYP4F11 or CYP4Z1 or CYP4F12 or CYP4X1 or CYP4F8 or CYP2B6 or CYP2F1 or CYP2A13 or CYP2A7 or CYP2A6

4. HMR_2042, EC 1.14.14.1
   estradiol-17beta + H+ + NADPH + O2 => 2-hydroxyestradiol-17beta + H2O + NADP+  (cytosol)
   Genes: CYP3A4 or CYP3A43 or CYP2D6 or CYP3A5 or CYP2C18 or CYP2E1 or CYP2J2 or CYP19A1 or CYP1B1 or CYP2C9 or CYP2C8 or CYP1A1 or CYP1A2 or CYP4B1 or CYP2U1 or CYP3A4 or CYP3A7 or CYP2C19 or CYP2S1 or CYP4F11 or CYP4Z1 or CYP4F12 or CYP4X1 or CYP4F8 or CYP2B6 or CYP2F1 or CYP2A13 or CYP2A7 or CYP2A6

5. HMR_2044, EC 2.1.1.6
   2-hydroxy-3-methoxy-17beta-estradiol + SAH <=> 2-hydroxyestradiol-17beta + SAM  (cytosol)
   Genes: COMT or LRRC51

6. HMR_2045, EC 2.1.1.6
   2-hydroxyestradiol-17beta + SAM <=> 2-methoxyestradiol-17beta + SAH  (cytosol)
   Genes: COMT or LRRC51

7. HMR_2099, EC 1.11.1.7, 1.11.1.8, 1.11.2.2
   17beta-estradiol-2,3-semiquinone + 2 H+ + H2O <=> 2-hydroxyestradiol-17beta + H2O2  (cytosol)
   Genes: MPO or TPO or PRDX6 or LPO or EPX

8. HMR_2046, EC 1.14.13.67
   estradiol-17beta + H+ + NADPH + O2 => 4-hydroxy-17beta-estradiol + H2O + NADP+  (cytosol)
   Genes: CYP3A4

9. HMR_2048, EC 2.1.1.6
   4-hydroxy-17beta-estradiol + SAM <=> 4-methoxy-17beta-estradiol + SAH  (cytosol)
   Genes: COMT or LRRC51

10. Peroxidase, EC 1.11.1.7, 1.11.1.8, 1.11.2.2
   17beta-estradiol-3,4-semiquinone + 2 H2O <=> 4-hydroxy-17beta-estradiol + H2O2  (cytosol)
   Genes: MPO or TPO or PRDX6 or LPO or EPX

11. HMR_2032, EC 1.14.14.1
   4-androstene-3,17-dione + 2 H+ + O2 => 19-hydroxyandrostenedione + H2O  (cytosol)
   Genes: CYP3A4 or CYP3A43 or CYP2D6 or CYP3A5 or CYP2C18 or CYP2E1 or CYP2J2 or CYP19A1 or CYP1B1 or CYP2C9 or CYP2C8 or CYP1A1 or CYP1A2 or CYP4B1 or CYP2U1 or CYP3A4 or CYP3A7 or CYP2C19 or CYP2S1 or CYP4F11 or CYP4Z1 or CYP4F12 or CYP4X1 or CYP4F8 or CYP2B6 or CYP2F1 or CYP2A13 or CYP2A7 or CYP2A6

12. HMR_2033, EC 1.14.14.1
   19-hydroxyandrostenedione + 2 H+ + O2 => 19-oxoandrostenedione + 2 H2O  (cytosol)
   Genes: CYP3A4 or CYP3A43 or CYP2D6 or CYP3A5 or CYP2C18 or CYP2E1 or CYP2J2 or CYP19A1 or CYP1B1 or CYP2C9 or CYP2C8 or CYP1A1 or CYP1A2 or CYP4B1 or CYP2U1 or CYP3A4 or CYP3A7 or CYP2C19 or CYP2S1 or CYP4F11 or CYP4Z1 or CYP4F12 or CYP4X1 or CYP4F8 or CYP2B6 or CYP2F1 or CYP2A13 or CYP2A7 or CYP2A6

13. HMR_2034, EC 1.14.14.1
   19-oxoandrostenedione + 2 H+ + O2 => estrone + formate + H2O  (cytosol)
   Genes: CYP3A4 or CYP3A43 or CYP2D6 or CYP3A5 or CYP2C18 or CYP2E1 or CYP2J2 or CYP19A1 or CYP1B1 or CYP2C9 or CYP2C8 or CYP1A1 or CYP1A2 or CYP4B1 or CYP2U1 or CYP3A4 or CYP3A7 or CYP2C19 or CYP2S1 or CYP4F11 or CYP4Z1 or CYP4F12 or CYP4X1 or CYP4F8 or CYP2B6 or CYP2F1 or CYP2A13 or CYP2A7 or CYP2A6

14. HMR_2036, EC 1.1.1.62
   estrone + H+ + NADPH => estradiol-17beta + NADP+  (cytosol)
   Genes: HSD17B6 or HSD17B2 or ENSG00000099251 or HSD17B1 or ENSG00000112474 or HSD17B7 or HSD17B12 or HSD17B11 or HSD17B8 or ENSG00000225312 or ENSG00000228357 or ENSG00000228712 or ENSG00000232357

15. HMR_2037, EC 2.8.2.4
   estrone + PAPS => estrone 3-sulfate + PAP  (cytosol)
   Genes: SULT1E1

16. HMR_2038, EC 3.1.6.1, 3.1.6.2
   estrone 3-sulfate + H2O => estrone + sulfate  (cytosol)
   Genes: ARSD or STS or ARSL

17. HMR_2049, EC 1.14.13.67
   estrone + H+ + NADPH + O2 => 4-hydroxyestrone + H2O + NADP+  (cytosol)
   Genes: CYP3A4

18. HMR_2052, EC 2.1.1.6
   4-hydroxyestrone + SAM <=> 4-methoxyestrone + SAH  (cytosol)
   Genes: COMT or LRRC51

19. HMR_2076, EC 1.11.1.7, 1.11.1.8, 1.11.2.2
   4-hydroxyestrone + H2O2 <=> estrone-3,4-semiquinone + 2 H+ + H2O  (cytosol)
   Genes: MPO or TPO or PRDX6 or LPO or EPX

20. HMR_2079
   estrone-3,4-semiquinone + O2 => estrone-3,4-quinone + O2-  (cytosol)

21. HMR_2083, EC 2.5.1.18
   4-hydroxyestrone-2-S-glutathione <=> estrone-3,4-quinone + GSH  (cytosol)
   Genes: MGST1 or GSTO2 or GSTP1 or MGST2 or GSTT2 or GSTZ1 or GSTT2B or GSTM1 or GSTM5 or GSTM3 or MGST3 or GSTO1 or HPGDS or GSTM4 or GSTA4 or GSTA3 or GSTA5 or ENSG00000184674 or GSTK1 or GSTM2 or GSTA1 or GSTA2

22. HMR_2068, EC 2.5.1.18
   2-hydroxyestrone-1-S-glutathione <=> estrone-2,3-quinone + GSH  (cytosol)
   Genes: MGST1 or GSTO2 or GSTP1 or MGST2 or GSTT2 or GSTZ1 or GSTT2B or GSTM1 or GSTM5 or GSTM3 or MGST3 or GSTO1 or HPGDS or GSTM4 or GSTA4 or GSTA3 or GSTA5 or ENSG00000184674 or GSTK1 or GSTM2 or GSTA1 or GSTA2

23. HMR_2072, EC 2.5.1.18
   2-hydroxyestrone-4-S-glutathione <=> estrone-2,3-quinone + GSH  (cytosol)
   Genes: MGST1 or GSTO2 or GSTP1 or MGST2 or GSTT2 or GSTZ1 or GSTT2B or GSTM1 or GSTM5 or GSTM3 or MGST3 or GSTO1 or HPGDS or GSTM4 or GSTA4 or GSTA3 or GSTA5 or ENSG00000184674 or GSTK1 or GSTM2 or GSTA1 or GSTA2

24. HMR_2095, EC 2.5.1.18
   17beta-estradiol-3,4-quinone + GSH <=> 4-hydroxy-17beta-estradiol-2-S-glutathione  (cytosol)
   Genes: MGST1 or GSTO2 or GSTP1 or MGST2 or GSTT2 or GSTZ1 or GSTT2B or GSTM1 or GSTM5 or GSTM3 or MGST3 or GSTO1 or HPGDS or GSTM4 or GSTA4 or GSTA3 or GSTA5 or ENSG00000184674 or GSTK1 or GSTM2 or GSTA1 or GSTA2

25. HMR_2106, EC 2.5.1.18
   17beta-estradiol-2,3-quinone + GSH <=> 2-hydroxy-17beta-estradiol-4-S-glutathione  (cytosol)
   Genes: MGST1 or GSTO2 or GSTP1 or MGST2 or GSTT2 or GSTZ1 or GSTT2B or GSTM1 or GSTM5 or GSTM3 or MGST3 or GSTO1 or HPGDS or GSTM4 or GSTA4 or GSTA3 or GSTA5 or ENSG00000184674 or GSTK1 or GSTM2 or GSTA1 or GSTA2

26. HMR_2110, EC 2.5.1.18
   17beta-estradiol-2,3-quinone + GSH <=> 2-hydroxy-17beta-estradiol-1-S-glutathione  (cytosol)
   Genes: MGST1 or GSTO2 or GSTP1 or MGST2 or GSTT2 or GSTZ1 or GSTT2B or GSTM1 or GSTM5 or GSTM3 or MGST3 or GSTO1 or HPGDS or GSTM4 or GSTA4 or GSTA3 or GSTA5 or ENSG00000184674 or GSTK1 or GSTM2 or GSTA1 or GSTA2

27. HMR_2053, EC 1.14.14.1
   estrone + H+ + NADPH + O2 => 16alpha-hydroxyestrone + H2O + NADP+  (cytosol)
   Genes: CYP3A4 or CYP3A43 or CYP2D6 or CYP3A5 or CYP2C18 or CYP2E1 or CYP2J2 or CYP19A1 or CYP1B1 or CYP2C9 or CYP2C8 or CYP1A1 or CYP1A2 or CYP4B1 or CYP2U1 or CYP3A4 or CYP3A7 or CYP2C19 or CYP2S1 or CYP4F11 or CYP4Z1 or CYP4F12 or CYP4X1 or CYP4F8 or CYP2B6 or CYP2F1 or CYP2A13 or CYP2A7 or CYP2A6

28. HMR_2055, EC 1.14.13.67
   estrone + H+ + NADPH + O2 => 2-hydroxyestrone + H2O + NADP+  (cytosol)
   Genes: CYP3A4

29. HMR_2058, EC 2.1.1.6
   2-hydroxyestrone + SAM <=> 2-methoxyestrone + SAH  (cytosol)
   Genes: COMT or LRRC51

30. HMR_2060, EC 2.1.1.6
   2-hydroxy-3-methoxyestrone + SAH <=> 2-hydroxyestrone + SAM  (cytosol)
   Genes: COMT or LRRC51

31. HMR_2061, EC 1.11.1.7, 1.11.1.8, 1.11.2.2
   2-hydroxyestrone + H2O2 <=> estrone-2,3-semiquinone + 2 H+ + H2O  (cytosol)
   Genes: MPO or TPO or PRDX6 or LPO or EPX

32. HMR_2064
   estrone-2,3-semiquinone + O2 => estrone-2,3-quinone + O2-  (cytosol)

33. HMR_2043, EC 1.14.14.1
   estradiol-17beta + H+ + NADPH + O2 => 2-hydroxyestradiol-17beta + H2O + NADP+  (endoplasmic reticulum)
   Genes: CYP3A4 or CYP3A43 or CYP2D6 or CYP3A5 or CYP2C18 or CYP2E1 or CYP2J2 or CYP19A1 or CYP1B1 or CYP2C9 or CYP2C8 or CYP1A1 or CYP1A2 or CYP4B1 or CYP2U1 or CYP3A4 or CYP3A7 or CYP2C19 or CYP2S1 or CYP4F11 or CYP4Z1 or CYP4F12 or CYP4X1 or CYP4F8 or CYP2B6 or CYP2F1 or CYP2A13 or CYP2A7 or CYP2A6

34. HMR_2047, EC 1.14.13.67
   estradiol-17beta + H+ + NADPH + O2 => 4-hydroxy-17beta-estradiol + H2O + NADP+  (endoplasmic reticulum)
   Genes: CYP3A4

35. HMR_2050, EC 1.14.13.67
   estrone + H+ + NADPH + O2 => 4-hydroxyestrone + H2O + NADP+  (lysosome)
   Genes: CYP3A4

36. HMR_2077, EC 1.11.1.7, 1.11.1.8, 1.11.2.2
   4-hydroxyestrone + H2O2 <=> estrone-3,4-semiquinone + 2 H+ + H2O  (lysosome)
   Genes: MPO or TPO or PRDX6 or LPO or EPX

37. HMR_2051, EC 1.14.13.67
   estrone + H+ + NADPH + O2 => 4-hydroxyestrone + H2O + NADP+  (endoplasmic reticulum)
   Genes: CYP3A4

38. HMR_2078, EC 1.11.1.7, 1.11.1.8, 1.11.2.2
   4-hydroxyestrone + H2O2 <=> estrone-3,4-semiquinone + 2 H+ + H2O  (endoplasmic reticulum)
   Genes: MPO or TPO or PRDX6 or LPO or EPX

39. HMR_2054, EC 1.14.14.1
   estrone + H+ + NADPH + O2 => 16alpha-hydroxyestrone + H2O + NADP+  (endoplasmic reticulum)
   Genes: CYP3A4 or CYP3A43 or CYP2D6 or CYP3A5 or CYP2C18 or CYP2E1 or CYP2J2 or CYP19A1 or CYP1B1 or CYP2C9 or CYP2C8 or CYP1A1 or CYP1A2 or CYP4B1 or CYP2U1 or CYP3A4 or CYP3A7 or CYP2C19 or CYP2S1 or CYP4F11 or CYP4Z1 or CYP4F12 or CYP4X1 or CYP4F8 or CYP2B6 or CYP2F1 or CYP2A13 or CYP2A7 or CYP2A6

40. HMR_2056, EC 1.14.13.67
   estrone + H+ + NADPH + O2 => 2-hydroxyestrone + H2O + NADP+  (lysosome)
   Genes: CYP3A4

41. HMR_2062, EC 1.11.1.7, 1.11.1.8, 1.11.2.2
   2-hydroxyestrone + H2O2 <=> estrone-2,3-semiquinone + 2 H+ + H2O  (lysosome)
   Genes: MPO or TPO or PRDX6 or LPO or EPX

42. HMR_2057, EC 1.14.13.67
   estrone + H+ + NADPH + O2 => 2-hydroxyestrone + H2O + NADP+  (endoplasmic reticulum)
   Genes: CYP3A4

43. HMR_2059, EC 2.1.1.6
   2-hydroxyestrone + SAM <=> 2-methoxyestrone + SAH  (endoplasmic reticulum)
   Genes: COMT or LRRC51

44. HMR_2063, EC 1.11.1.7, 1.11.1.8, 1.11.2.2
   2-hydroxyestrone + H2O2 <=> estrone-2,3-semiquinone + 2 H+ + H2O  (endoplasmic reticulum)
   Genes: MPO or TPO or PRDX6 or LPO or EPX

45. HMR_2069, EC 2.5.1.18
   2-hydroxyestrone-1-S-glutathione <=> estrone-2,3-quinone + GSH  (mitochondria)
   Genes: MGST1 or GSTO2 or GSTP1 or MGST2 or GSTT2 or GSTZ1 or GSTT2B or GSTM1 or GSTM5 or GSTM3 or MGST3 or GSTO1 or HPGDS or GSTM4 or GSTA4 or GSTA3 or GSTA5 or ENSG00000184674 or GSTK1 or GSTM2 or GSTA1 or GSTA2

46. HMR_2073, EC 2.5.1.18
   2-hydroxyestrone-4-S-glutathione <=> estrone-2,3-quinone + GSH  (mitochondria)
   Genes: MGST1 or GSTO2 or GSTP1 or MGST2 or GSTT2 or GSTZ1 or GSTT2B or GSTM1 or GSTM5 or GSTM3 or MGST3 or GSTO1 or HPGDS or GSTM4 or GSTA4 or GSTA3 or GSTA5 or ENSG00000184674 or GSTK1 or GSTM2 or GSTA1 or GSTA2

47. HMR_2084, EC 2.5.1.18
   4-hydroxyestrone-2-S-glutathione <=> estrone-3,4-quinone + GSH  (mitochondria)
   Genes: MGST1 or GSTO2 or GSTP1 or MGST2 or GSTT2 or GSTZ1 or GSTT2B or GSTM1 or GSTM5 or GSTM3 or MGST3 or GSTO1 or HPGDS or GSTM4 or GSTA4 or GSTA3 or GSTA5 or ENSG00000184674 or GSTK1 or GSTM2 or GSTA1 or GSTA2

48. HMR_2096, EC 2.5.1.18
   17beta-estradiol-3,4-quinone + GSH <=> 4-hydroxy-17beta-estradiol-2-S-glutathione  (mitochondria)
   Genes: MGST1 or GSTO2 or GSTP1 or MGST2 or GSTT2 or GSTZ1 or GSTT2B or GSTM1 or GSTM5 or GSTM3 or MGST3 or GSTO1 or HPGDS or GSTM4 or GSTA4 or GSTA3 or GSTA5 or ENSG00000184674 or GSTK1 or GSTM2 or GSTA1 or GSTA2

49. HMR_2107, EC 2.5.1.18
   17beta-estradiol-2,3-quinone + GSH <=> 2-hydroxy-17beta-estradiol-4-S-glutathione  (mitochondria)
   Genes: MGST1 or GSTO2 or GSTP1 or MGST2 or GSTT2 or GSTZ1 or GSTT2B or GSTM1 or GSTM5 or GSTM3 or MGST3 or GSTO1 or HPGDS or GSTM4 or GSTA4 or GSTA3 or GSTA5 or ENSG00000184674 or GSTK1 or GSTM2 or GSTA1 or GSTA2

50. HMR_2111, EC 2.5.1.18
   17beta-estradiol-2,3-quinone + GSH <=> 2-hydroxy-17beta-estradiol-1-S-glutathione  (mitochondria)
   Genes: MGST1 or GSTO2 or GSTP1 or MGST2 or GSTT2 or GSTZ1 or GSTT2B or GSTM1 or GSTM5 or GSTM3 or MGST3 or GSTO1 or HPGDS or GSTM4 or GSTA4 or GSTA3 or GSTA5 or ENSG00000184674 or GSTK1 or GSTM2 or GSTA1 or GSTA2

51. HMR_2070, EC 2.5.1.18
   2-hydroxyestrone-1-S-glutathione <=> estrone-2,3-quinone + GSH  (endoplasmic reticulum)
   Genes: MGST1 or GSTO2 or GSTP1 or MGST2 or GSTT2 or GSTZ1 or GSTT2B or GSTM1 or GSTM5 or GSTM3 or MGST3 or GSTO1 or HPGDS or GSTM4 or GSTA4 or GSTA3 or GSTA5 or ENSG00000184674 or GSTK1 or GSTM2 or GSTA1 or GSTA2

52. HMR_2074, EC 2.5.1.18
   2-hydroxyestrone-4-S-glutathione <=> estrone-2,3-quinone + GSH  (endoplasmic reticulum)
   Genes: MGST1 or GSTO2 or GSTP1 or MGST2 or GSTT2 or GSTZ1 or GSTT2B or GSTM1 or GSTM5 or GSTM3 or MGST3 or GSTO1 or HPGDS or GSTM4 or GSTA4 or GSTA3 or GSTA5 or ENSG00000184674 or GSTK1 or GSTM2 or GSTA1 or GSTA2

53. HMR_2085, EC 2.5.1.18
   4-hydroxyestrone-2-S-glutathione <=> estrone-3,4-quinone + GSH  (endoplasmic reticulum)
   Genes: MGST1 or GSTO2 or GSTP1 or MGST2 or GSTT2 or GSTZ1 or GSTT2B or GSTM1 or GSTM5 or GSTM3 or MGST3 or GSTO1 or HPGDS or GSTM4 or GSTA4 or GSTA3 or GSTA5 or ENSG00000184674 or GSTK1 or GSTM2 or GSTA1 or GSTA2

54. HMR_2097, EC 2.5.1.18
   17beta-estradiol-3,4-quinone + GSH <=> 4-hydroxy-17beta-estradiol-2-S-glutathione  (endoplasmic reticulum)
   Genes: MGST1 or GSTO2 or GSTP1 or MGST2 or GSTT2 or GSTZ1 or GSTT2B or GSTM1 or GSTM5 or GSTM3 or MGST3 or GSTO1 or HPGDS or GSTM4 or GSTA4 or GSTA3 or GSTA5 or ENSG00000184674 or GSTK1 or GSTM2 or GSTA1 or GSTA2

55. HMR_2108, EC 2.5.1.18
   17beta-estradiol-2,3-quinone + GSH <=> 2-hydroxy-17beta-estradiol-4-S-glutathione  (endoplasmic reticulum)
   Genes: MGST1 or GSTO2 or GSTP1 or MGST2 or GSTT2 or GSTZ1 or GSTT2B or GSTM1 or GSTM5 or GSTM3 or MGST3 or GSTO1 or HPGDS or GSTM4 or GSTA4 or GSTA3 or GSTA5 or ENSG00000184674 or GSTK1 or GSTM2 or GSTA1 or GSTA2

56. HMR_2112, EC 2.5.1.18
   17beta-estradiol-2,3-quinone + GSH <=> 2-hydroxy-17beta-estradiol-1-S-glutathione  (endoplasmic reticulum)
   Genes: MGST1 or GSTO2 or GSTP1 or MGST2 or GSTT2 or GSTZ1 or GSTT2B or GSTM1 or GSTM5 or GSTM3 or MGST3 or GSTO1 or HPGDS or GSTM4 or GSTA4 or GSTA3 or GSTA5 or ENSG00000184674 or GSTK1 or GSTM2 or GSTA1 or GSTA2

57. HMR_2071, EC 2.5.1.18
   2-hydroxyestrone-1-S-glutathione <=> estrone-2,3-quinone + GSH  (peroxisome)
   Genes: MGST1 or GSTO2 or GSTP1 or MGST2 or GSTT2 or GSTZ1 or GSTT2B or GSTM1 or GSTM5 or GSTM3 or MGST3 or GSTO1 or HPGDS or GSTM4 or GSTA4 or GSTA3 or GSTA5 or ENSG00000184674 or GSTK1 or GSTM2 or GSTA1 or GSTA2

58. HMR_2075, EC 2.5.1.18
   2-hydroxyestrone-4-S-glutathione <=> estrone-2,3-quinone + GSH  (peroxisome)
   Genes: MGST1 or GSTO2 or GSTP1 or MGST2 or GSTT2 or GSTZ1 or GSTT2B or GSTM1 or GSTM5 or GSTM3 or MGST3 or GSTO1 or HPGDS or GSTM4 or GSTA4 or GSTA3 or GSTA5 or ENSG00000184674 or GSTK1 or GSTM2 or GSTA1 or GSTA2

59. HMR_2086, EC 2.5.1.18
   4-hydroxyestrone-2-S-glutathione <=> estrone-3,4-quinone + GSH  (peroxisome)
   Genes: MGST1 or GSTO2 or GSTP1 or MGST2 or GSTT2 or GSTZ1 or GSTT2B or GSTM1 or GSTM5 or GSTM3 or MGST3 or GSTO1 or HPGDS or GSTM4 or GSTA4 or GSTA3 or GSTA5 or ENSG00000184674 or GSTK1 or GSTM2 or GSTA1 or GSTA2

60. HMR_2098, EC 2.5.1.18
   17beta-estradiol-3,4-quinone + GSH <=> 4-hydroxy-17beta-estradiol-2-S-glutathione  (peroxisome)
   Genes: MGST1 or GSTO2 or GSTP1 or MGST2 or GSTT2 or GSTZ1 or GSTT2B or GSTM1 or GSTM5 or GSTM3 or MGST3 or GSTO1 or HPGDS or GSTM4 or GSTA4 or GSTA3 or GSTA5 or ENSG00000184674 or GSTK1 or GSTM2 or GSTA1 or GSTA2

61. HMR_2109, EC 2.5.1.18
   17beta-estradiol-2,3-quinone + GSH <=> 2-hydroxy-17beta-estradiol-4-S-glutathione  (peroxisome)
   Genes: MGST1 or GSTO2 or GSTP1 or MGST2 or GSTT2 or GSTZ1 or GSTT2B or GSTM1 or GSTM5 or GSTM3 or MGST3 or GSTO1 or HPGDS or GSTM4 or GSTA4 or GSTA3 or GSTA5 or ENSG00000184674 or GSTK1 or GSTM2 or GSTA1 or GSTA2

62. HMR_2113, EC 2.5.1.18
   17beta-estradiol-2,3-quinone + GSH <=> 2-hydroxy-17beta-estradiol-1-S-glutathione  (peroxisome)
   Genes: MGST1 or GSTO2 or GSTP1 or MGST2 or GSTT2 or GSTZ1 or GSTT2B or GSTM1 or GSTM5 or GSTM3 or MGST3 or GSTO1 or HPGDS or GSTM4 or GSTA4 or GSTA3 or GSTA5 or ENSG00000184674 or GSTK1 or GSTM2 or GSTA1 or GSTA2

63. Peroxidase, EC 1.11.1.7, 1.11.1.8, 1.11.2.2
   17beta-estradiol-3,4-semiquinone + 2 H2O <=> 4-hydroxy-17beta-estradiol + H2O2  (lysosome)
   Genes: MPO or TPO or PRDX6 or LPO or EPX

64. HMR_2091
   17beta-estradiol-3,4-semiquinone + O2 => 17beta-estradiol-3,4-quinone + O2-  (cytosol)

65. HMR_2100, EC 1.11.1.7, 1.11.1.8, 1.11.2.2
   17beta-estradiol-2,3-semiquinone + 2 H+ + H2O <=> 2-hydroxyestradiol-17beta + H2O2  (lysosome)
   Genes: MPO or TPO or PRDX6 or LPO or EPX

66. HMR_2102
   17beta-estradiol-2,3-semiquinone + O2 => 17beta-estradiol-2,3-quinone + O2-  (cytosol)